Cardiolipin Biosynthesis CL(18:4(6Z,9Z,12Z,15Z)/18:0/20:4(5Z,8Z,11Z,14Z)/18:0) (SMP0219563)

Organism: Homo sapiens
Category: Metabolite Pathway / Metabolic

Description
Cardiolipin (CL) is an important component of the inner mitochondrial membrane where it constitutes about 20% of the total lipid composition. It is essential for the optimal function of numerous enzymes that are involved in mitochondrial energy metabolism (Wikipedia). Cardiolipin biosynthesis occurs mainly in the mitochondria, but there also exists an alternative synthesis route for CDP-diacylglycerol that takes place in the endoplasmic reticulum. This second route may supplement this pathway. All membrane-localized enzymes are coloured dark green in the image. First, dihydroxyacetone phosphate (or glycerone phosphate) from glycolysis is used by the cytosolic enzyme glycerol-3-phosphate dehydrogenase [NAD(+)] to synthesize sn-glycerol 3-phosphate. Second, the mitochondrial outer membrane enzyme glycerol-3-phosphate acyltransferase esterifies an acyl-group to the sn-1 position of sn-glycerol 3-phosphate to form 1-acyl-sn-glycerol 3-phosphate (lysophosphatidic acid or LPA). Third, the enzyme 1-acyl-sn-glycerol-3-phosphate acyltransferase converts LPA into phosphatidic acid (PA or 1,2-diacyl-sn-glycerol 3-phosphate) by esterifying an acyl-group to the sn-2 position of the glycerol backbone. PA is then transferred to the inner mitochondrial membrane to continue cardiolipin synthesis. Fourth, magnesium-dependent phosphatidate cytidylyltransferase catalyzes the conversion of PA into CDP-diacylglycerol. Fifth, CDP-diacylglycerol--glycerol-3-phosphate 3-phosphatidyltransferase synthesizes phosphatidylglycerophosphate (PGP). Sixth, phosphatidylglycerophosphatase and protein-tyrosine phosphatase dephosphorylates PGP to form phosphatidylglycerol (PG). Last, cardiolipin synthase catalyzes the synthesis of cardiolipin by transferring a phosphatidyl group from a second CDP-diacylglycerol to PG. It requires a divalent metal cation cofactor.

Reactions among these elements
1. Dihydroxyacetone phosphate + NADH => Glycerol 3-phosphate + NAD; enzyme: Glycerol-3-phosphate dehydrogenase [NAD(+)], cytoplasmic (GPD1)
2. Stearidonoyl-CoA + Glycerol 3-phosphate => Coenzyme A + LysoPA(18:4(6Z,9Z,12Z,15Z)/0:0); enzyme: Glycerol-3-phosphate acyltransferase (GPAM)

Proteins
Glycerol-3-phosphate dehydrogenase [NAD(+)], cytoplasmic (GPD1, P21695); 1-Acyl-sn-glycerol-3-phosphate acyltransferase epsilon (AGPAT5, Q9NUQ2); Phosphatidate cytidylyltransferase 2 (CDS2, O95674); CDP-diacylglycerol--glycerol-3-phosphate 3-phosphatidyltransferase, mitochondrial (PGS1, Q32NB8); Phosphatidylglycerophosphatase and protein-tyrosine phosphatase 1 (PTPMT1, Q8WUK0); Cardiolipin synthase (CRLS1, Q9UJA2); Glycerol-3-phosphate acyltransferase

Genes in the diagram
GPAM

Metabolites
CDP-DG(20:4(5Z,8Z,11Z,14Z)/18:0); Coenzyme A; Cytidine monophosphate; Cytidine triphosphate; Dihydroxyacetone phosphate; Glycerol 3-phosphate; Hydrogen Ion; LysoPA(18:4(6Z,9Z,12Z,15Z)/0:0); NAD; NADH; PA(18:4(6Z,9Z,12Z,15Z)/18:0); PG(16:0/16:0); Phosphate; Pyrophosphate; Stearidonoyl-CoA; Stearoyl-CoA; Water

References
PMID 16678169, PMID 21173190, PMID 22409430, PMID 18238778, PMID 24549054, PMID 7772607, PMID 14702039, PMID 17974005